Glucosinolate biosynthesis in Helicobacter pylori OK310
Subsystem of Path2Models BMID000000142430, a genome-scale metabolic model of Helicobacter pylori OK310. It holds 3 reactions and 1 gene.
The model assigns no subsystems; reactions are grouped by the KEGG pathway of their KEGG reaction, so a group may be only a fragment of its pathway. Arrows are two-way because the pipeline did not curate directions.

reaction | equation | compartment | EC | gene rule | PMID
L-Valine:2-oxoglutarate aminotransferase | 3-methyl-2-oxobutanoate + L-glutamate ⇌ L-valine zwitterion + 2-oxoglutarate | intracellular | 2.6.1.42, 2.6.1.6 | HPOK310_1316 | -
L-Isoleucine:2-oxoglutarate aminotransferase | 2-oxoglutarate + L-isoleucine zwitterion ⇌ (S)-3-methyl-2-oxovalerate + L-glutamate | intracellular | 2.6.1.42, 2.6.1.67 | HPOK310_1316 | -
L-Leucine:2-oxoglutarate aminotransferase | 4-methyl-2-oxopentanoate + L-glutamate ⇌ L-leucine zwitterion + 2-oxoglutarate | intracellular | 2.6.1.42, 2.6.1.6, 2.6.1.67 | HPOK310_1316 | -